Carbon fixation pathways in prokaryotes - Streptococcus pyogenes MGAS1882 (serotype M59)
KEGG pathway stx00720
Organism: Streptococcus pyogenes MGAS1882 (serotype M59) (Prokaryotes > Bacteria > Bacilli > Streptococcus)
Derived from the reference map by orthology, which does not show that the pathway is active here.
Only part of this genome's gene assignments is listed here.
Class: Metabolism > Energy metabolism

Carbon fixation is an important pathway for autotrophs living in various environments. Plants and cyanobacteria fix CO2 as organic compounds using solar energy mainly by the reductive pentose phosphate cycle (also called Calvin cycle, Calvin-Benson cycle, or Calvin-Benson-Bassham cycle). There are, at least, five additional carbon fixation pathways known to exist in autotrophic bacteria and archaea, which differ in reducing compounds, energy source, and oxygen sensitivity of enzymes. (i) The reductive citric acid cycle (Arnon-Buchanan cycle) is found in microaerophiles and anaerobes, such as green sulfur bacteria. In one complete turn of this cycle, four molecules of CO2 are fixed by the enzymes that are sensitive to oxygen, resulting in the production of one molecule of oxaloacetate, which is itself an intermediate of the cycle. (ii) The reductive acetyl-CoA pathway (Wood-Ljungdahl pathway) is found in strictly anaerobic bacteria and archaea (Proteobacteria, Planctomycetes, Spirochaetes, and Euryarchaeota), some of which are methane-forming. A bifunctional enzyme, carbon monoxide dehydrogenase/acetyl-CoA synthase, catalyzes the reactions from CO2 to CO and from CO2 to a methyl group, and then to generate acetyl-CoA. (iii) The 3-hydroxypropionate bicycle is found in some green non-sulphur bacteria of the family Chloroflexaceae. In one complete turn of this bicycle, three molecules of bicarbonate are converted into one molecule of pyruvate. In addition, this bicycle provides the secondary benefit of useful intermediates for biosynthesis: acetyl-CoA, glyoxylate, and succinyl-CoA. (iv) The hydroxypropionate-hydroxybutyrate cycle is found in aerobic Crenarchaeota, Acidianus, Metallosphaera, and Sulfolobales. Some of the intermediates and the carboxylation reactions are the same as in the 3-hydroxypropionate bicycle. One complete turn of this cycle generates two molecules of acetyl-CoA, one of which is reutilized in the the cycle and the other is removed for cell material biosynthesis. (v) The dicarboxylate-hydroxybutyrate cycle was named after its intermediates: succinate (a kind of dicarboxylate) and hydroxybutyrate. This cycle has been found only in Ignicoccus hospitals, a strictly anaerobic hyperthermophilic archaea. Recent genome study suggests that this cycle may exist in Desulfurococcales (to which Ignicoccus belongs) and Thermoproteales (a taxon close to the origin of archaea). The first half of the cycle, from acetyl-CoA to succinate-CoA, corresponds to the reductive citric acid cycle and the latter half of the cycle, from succinate-CoA to two molecules of acetyl-CoA, corresponds to the hydroxypropionate-hydroxybutyrate cycle.

## Phosphate acetyltransferase-acetate kinase pathway, acetyl-CoA => acetate (module M00579, complete in this genome)
1) Acetyl-CoA <=> Acetyl phosphate. Acetyl-CoA + Orthophosphate <=> CoA + Acetyl phosphate (R00230, EC 2.3.1.8). Catalysed by phosphate acetyltransferase: eutD (MGAS1882_0847).
2) Acetyl phosphate <=> Acetate. ATP + Acetate <=> ADP + Acetyl phosphate (R00315, EC 2.7.2.1). Catalysed by acetate kinase: ackA (MGAS1882_0128).

## Further reactions
* Acetyl-CoA => Malonyl-CoA. ATP + Acetyl-CoA + HCO3- <=> ADP + Orthophosphate + Malonyl-CoA (R00742, EC 6.4.1.2). Catalysed by acetyl-CoA carboxylase, biotin carboxylase subunit: accC (MGAS1882_1393); acetyl-CoA carboxylase carboxyl transferase subunit alpha: accA (MGAS1882_1391); acetyl-CoA carboxylase carboxyl transferase subunit beta: accD (MGAS1882_1392); acetyl-CoA carboxylase biotin carboxyl carrier protein: accB (MGAS1882_1395).
* Phosphoenolpyruvate => Oxaloacetate. Orthophosphate + Oxaloacetate <=> H2O + Phosphoenolpyruvate + CO2 (R00345, EC 4.1.1.31). Catalysed by phosphoenolpyruvate carboxylase: ppc (MGAS1882_0528).
* Formate + Tetrahydrofolate => 10-Formyltetrahydrofolate. Tetrahydrofolate + Formate + ATP <=> ADP + Orthophosphate + 10-Formyltetrahydrofolate (R00943, EC 6.3.4.3). Catalysed by formate--tetrahydrofolate ligase: fhs (MGAS1882_0919), fhs2 (MGAS1882_1679).
* 10-Formyltetrahydrofolate => 5,10-Methenyltetrahydrofolate. 5,10-Methenyltetrahydrofolate + H2O <=> 10-Formyltetrahydrofolate + H+ (R01655, EC 3.5.4.9). Catalysed by methylenetetrahydrofolate dehydrogenase (NADP+) / methenyltetrahydrofolate cyclohydrolase: folD (MGAS1882_1179).
* 5,10-Methenyltetrahydrofolate => 5,10-Methylenetetrahydrofolate. 5,10-Methylenetetrahydrofolate + NADP+ <=> 5,10-Methenyltetrahydrofolate + NADPH (R01220, EC 1.5.1.5). Catalysed by methylenetetrahydrofolate dehydrogenase (NADP+) / methenyltetrahydrofolate cyclohydrolase: folD.

## Modules complete in this genome
* Phosphate acetyltransferase-acetate kinase pathway, acetyl-CoA => acetate (M00579)
